# Ascorbate and aldarate metabolism - Staphylococcus lugdunensis N920143
KEGG pathway sln00053
Organism: Staphylococcus lugdunensis N920143 (Prokaryotes > Bacteria > Bacilli > Staphylococcus)
Genes are placed on KEGG's reference pathway by orthology. The organism may not use every step.
Class: Metabolism > Carbohydrate metabolism

## Ascorbate degradation, ascorbate => D-xylulose-5P (module M00550, partly present)
1) Ascorbate => L-Ascorbate 6-phosphate. Protein N(pi)-phospho-L-histidine + Ascorbate <=> Protein histidine + L-Ascorbate 6-phosphate (R07671, EC 2.7.1.194). Catalysed by ascorbate PTS system EIIA or EIIAB component: SLUG_02830, SLUG_15270; ascorbate PTS system EIIB component: SLUG_02840, SLUG_15260; ascorbate PTS system EIIC component: SLUG_02850, SLUG_15250.
2) L-Ascorbate 6-phosphate => 3-Dehydro-L-gulonate 6-phosphate. Reaction R07677. No gene is listed for this step.
3) 3-Dehydro-L-gulonate 6-phosphate => L-Xylulose 5-phosphate. 3-Dehydro-L-gulonate 6-phosphate + H+ <=> L-Xylulose 5-phosphate + CO2 (R07125, EC 4.1.1.85). Catalysed by 3-dehydro-L-gulonate-6-phosphate decarboxylase: SLUG_15280.
4) L-Xylulose 5-phosphate => L-Ribulose 5-phosphate. L-Ribulose 5-phosphate <=> L-Xylulose 5-phosphate (R03244, EC 5.1.3.22). Catalysed by L-ribulose-5-phosphate 3-epimerase: SLUG_15290.
5) L-Ribulose 5-phosphate <=> D-Xylulose 5-phosphate (R05850, EC 5.1.3.4). Catalysed by L-ribulose-5-phosphate 4-epimerase: SLUG_15300.

## Further reactions
- D-Glucuronolactone <=> D-Glucarate. D-Glucuronolactone + NAD+ + 2 H2O <=> D-Glucarate + NADH + H+ (R02957, EC 1.2.1.3). Catalysed by aldehyde dehydrogenase (NAD+): SLUG_04770, SLUG_09450.
- 2,5-Dioxopentanoate <=> 2-Oxoglutarate. 2,5-Dioxopentanoate + NADP+ + H2O <=> 2-Oxoglutarate + NADPH + H+ (R00264, EC 1.2.1.3). Catalysed by aldehyde dehydrogenase (NAD+): SLUG_04770, SLUG_09450.
